One subsystem of 445970.5 (emmamglass/ProbioticsAndWomensHealth), a genome-scale metabolic model of Alistipes putredinis DSM 17216: 9 reactions and 10 genes.
The model file names no subsystems; reactions are grouped by the subsystem or pathway that their identifiers have in BiGG, VMH, KEGG or MetaCyc, so a group may be only a fragment of its pathway.
The model names genes by KEGG entries, such as ada:A5CPEGH6_12660. These are probably homologs, not this organism's own genes.

reaction | equation | compartment | EC | gene rule | PMID
ATP:5-fluorodeoxyuridine 5'-phosphotransferase | Floxuridine + ATP <=> 5-Fluorodeoxyuridine monophosphate + ADP + H+ | cytosol | 2.7.1.21 | ada:A5CPEGH6_12660 | -
5'-deoxy-5-fluorocytidine aminohydrolase | 5'-Deoxy-5-fluorocytidine + H2O + H+ <=> Doxifluridine + NH3 | cytosol | 3.5.4.5 | dau:Daud_2046 or aok:A3BBH6_10340 | -
6-Methylthiopurine 5'-Monophosphate Ribonucleotide:Diphosphate Phospho-D-Ribosyltransferase | 6-Methylmercaptopurine + PRPP <=> 6-Methylthioinosine-5'-monophosphate + PPi + H+ | cytosol | 2.4.2.8 | aok:A3BBH6_22560 | -
6-Thioinosine 5'-Monophosphate:Diphosphate Phospho-D-Ribosyltransferase | Mercaptopurine + PRPP <=> 6-Thioinosine 5'-monophosphate + PPi + H+ | cytosol | 2.4.2.8 | aok:A3BBH6_22560 | -
6-thioinosine 5'-monophosphate:NAD+ oxidoreductase | 6-Thioinosine 5'-monophosphate + H2O + NAD <=> 6-Thioxanthine 5'-monophosphate + NADH + H+ | cytosol | 1.1.1.205 | alq:C7Y71_003420 or acou:A5CBH24_18420 | -
6-Thioxanthine 5'-Monophosphate:L-Glutamine Amido-Ligase (Amp-Forming) | 6-Thioxanthine 5'-monophosphate + H2O + ATP + L-Glutamine <=> 6-Thioguanosine monophosphate + PPi + AMP + L-Glutamate + 3 H+ | cytosol | 6.3.5.2 | acou:A5CBH24_18410 | -
6-Thioguanosine Monophosphate:Diphosphate Phospho-D-Ribosyltransferase | Thioguanine + PRPP <=> PPi + H+ + 6-Thioguanosine monophosphate | cytosol | 2.4.2.8 | aok:A3BBH6_22560 | -
5-fluorouridine:phosphate alpha-D-ribosyltransferase | 5-FU + Ribose 1-phosphate => 5-Fluorouridine + Phosphate | cytosol | 2.4.2.3 | afd:Alfi_3098 | -
ATP:5-fluorouridine 5'-phosphotransferase | 5-Fluorouridine + ATP <=> 5-Fluorouridine monophosphate + ADP + H+ | cytosol | 2.7.1.48 | ada:A5CPEGH6_08940 or ash:AL1_04790 | -

Genes: ada:A5CPEGH6_08940, ash:AL1_04790, acou:A5CBH24_18410, alq:C7Y71_003420, acou:A5CBH24_18420, ada:A5CPEGH6_12660, dau:Daud_2046, aok:A3BBH6_10340, aok:A3BBH6_22560, afd:Alfi_3098

Subsystem: Drug metabolism - other enzymes